Lipopolysaccharide biosynthesis in Clostridium botulinum Ba4 str. 657
Subsystem of 515621.3 (emmamglass/PATHGENN), a genome-scale metabolic model of Clostridium botulinum Ba4 str. 657. It holds 3 reactions and 3 genes.
The model file names no subsystems; reactions are grouped by the subsystem or pathway that their identifiers have in BiGG, VMH, KEGG or MetaCyc, so a group may be only a fragment of its pathway.
Gene identifiers with a prefix, such as bpo:BP951000_0642, appear to be sequence matches in KEGG and can belong to other species.

- UDP-3-O-(beta-hydroxymyristoyl)-N-acetylglucosamine + H2O <=> UDP-3-O-(beta-hydroxymyristoyl)-D-glucosamine + Acetate in the cytosol. LpxC deacetylase (EC 3.5.1.108), encoded by bpo:BP951000_0642.
- UDP-2,3-bis(3-hydroxytetradecanoyl)glucosamine + ACP <=> UDP-3-O-(beta-hydroxymyristoyl)-D-glucosamine + HMA in the cytosol. (3R)-3-Hydroxymyristoyl-[Acyl-Carrier Protein]:Udp-3-O-[(3R)-3-Hydroxymyristoyl]-Alpha-D-Glucosamine N-Acetyltransferase (EC 2.3.1.191), encoded by ded:DHBDCA_p2683.
- kdo2-lipid a + ACP <=> Lauroyl-KDO2-lipid IV(A) + Myristoyl-ACP in the cytosol. Endotoxin Synthesis (myristoyl transferase) (EC 2.3.1.-), encoded by btrh:F543_17070.